bin32.mdl (vicru93/Community-scale-metabolic-modelling-in-AD): Starch and sucrose metabolism
Organism: an organism or community that the file does not name
6 reactions and 12 genes.
The model file names no subsystems; reactions are grouped by the subsystem or pathway that their identifiers have in BiGG, VMH, KEGG or MetaCyc, so a group may be only a fragment of its pathway.

1. Amylomaltase (maltotriose) (rxn08126_c0), EC 2.4.1.25, 3.2.1.20, 2.4.1.8, 4.2.1.131
   Maltose + Amylotriose <=> D-Glucose + Maltotetraose  (cytosol)
   Genes: bin32.fa_assembly.RAST.CDS.472_mRNA and bin32.fa_assembly.RAST.CDS.472

2. Amylomaltase (maltotetraose) (rxn08127_c0), EC 2.4.1.25, 3.2.1.20, 2.4.1.8, 4.2.1.131
   Maltose + Maltotetraose <=> D-Glucose + Maltopentaose  (cytosol)
   Genes: bin32.fa_assembly.RAST.CDS.472_mRNA and bin32.fa_assembly.RAST.CDS.472

3. Amylomaltase (maltopentaose) (rxn08128_c0), EC 2.4.1.25, 3.2.1.20, 2.4.1.8, 4.2.1.131
   Maltose + Maltopentaose <=> D-Glucose + Maltohexaose  (cytosol)
   Genes: bin32.fa_assembly.RAST.CDS.472_mRNA and bin32.fa_assembly.RAST.CDS.472

4. cellobiose:phosphate alpha-D-glucosyltransferase (rxn00698_c0), EC 2.4.1.20
   Phosphate + CELB <=> D-Glucose + Glucose-1-phosphate  (cytosol)
   Genes: bin32.fa_assembly.RAST.CDS.111 and bin32.fa_assembly.RAST.CDS.111_mRNA

5. ATP:alpha-D-glucose-1-phosphate adenylyltransferase (rxn00695_c0), EC 2.7.7.27
   ATP + Glucose-1-phosphate => PPi + ADPglucose  (cytosol)
   Genes: bin32.fa_assembly.RAST.CDS.913_mRNA and bin32.fa_assembly.RAST.CDS.914 and bin32.fa_assembly.RAST.CDS.913 and bin32.fa_assembly.RAST.CDS.914_mRNA

6. cellobiose glucohydrolase (rxn00222_c0), EC 3.2.1.74, 3.2.1.21
   H2O + CELB => 2 D-Glucose  (cytosol)
   Genes: bin32.fa_assembly.RAST.CDS.795_mRNA and bin32.fa_assembly.RAST.CDS.1598 and bin32.fa_assembly.RAST.CDS.1598_mRNA and bin32.fa_assembly.RAST.CDS.795

Genes: bin32.fa_assembly.RAST.CDS.472_mRNA, bin32.fa_assembly.RAST.CDS.472, bin32.fa_assembly.RAST.CDS.913_mRNA, bin32.fa_assembly.RAST.CDS.914, bin32.fa_assembly.RAST.CDS.913, bin32.fa_assembly.RAST.CDS.914_mRNA, bin32.fa_assembly.RAST.CDS.795_mRNA, bin32.fa_assembly.RAST.CDS.1598, bin32.fa_assembly.RAST.CDS.1598_mRNA, bin32.fa_assembly.RAST.CDS.795, bin32.fa_assembly.RAST.CDS.111, bin32.fa_assembly.RAST.CDS.111_mRNA